Escherichia_coli_O157:H7_str._Sakai_Metacyc (JunGeng/Microbiota-D3): lipid IVA biosynthesis
Organism: Escherichia coli O157:H7 str. Sakai
6 reactions and 6 genes.

- HMA + UDP-N-acetyl-alpha-D-glucosamine => Acyl carrier protein + UDP-3-O-[(3R)-3-hydroxymyristoyl]-N-acetyl-alpha-D-glucosamine in the system. UDP-N-acetylglucosamine acyltransferase (EC 2.3.1.129), encoded by lpxA.
- UDP-3-O-[(3R)-3-hydroxymyristoyl]-N-acetyl-alpha-D-glucosamine + H2O => acetate + UDP-3-O-(3-hydroxymyristoyl)-alpha-D-glucosamine in the system. UDP-3-O-acyl-N-acetylglucosamine deacetylase (EC 3.5.1.108), encoded by lpxC.
- HMA + UDP-3-O-(3-hydroxymyristoyl)-alpha-D-glucosamine => Acyl carrier protein + UDP-2-N,3-O-bis[(3R)-3-hydroxytetradecanoyl]-alpha-D-glucosamine + H+ in the system. UDP-3-O-(3-hydroxymyristoyl)glucosamine N-acyltransferase (EC 2.3.1.191), encoded by lpxD.
- UDP-2-N,3-O-bis[(3R)-3-hydroxytetradecanoyl]-alpha-D-glucosamine + H2O => lipid X + 2 H+ + UMP in the system. UDP-2,3-diacylglucosamine diphosphatase (EC 3.6.1.54), encoded by lpxH.
- lipid X + UDP-2-N,3-O-bis[(3R)-3-hydroxytetradecanoyl]-alpha-D-glucosamine => lipid A disaccharide (E. coli) + H+ + UDP in the system. lipid A disaccharide synthase (EC 2.4.1.182), encoded by lpxB.
- ATP + lipid A disaccharide (E. coli) => ADP + lipid IVA + H+ in the system. tetraacyldisaccharide 4'-kinase (EC 2.7.1.130), encoded by lpxK.

Genes: lpxA, lpxD, lpxC, lpxK, lpxH, lpxB